One subsystem of Latilactobacillus_curvatus_ELA204033_testmultiplegenomes (TheMEMOLab/SalmonMicrobialGenomeAtlas_SMGA), a genome-scale metabolic model of Latilactobacillus curvatus: 13 reactions and 10 genes.

1. dihydrofolate synthase, EC 6.3.2.12, 6.3.2.17
   ATP + Dihydropteroate + L-glutamate → ADP + 7,8-Dihydrofolate + H+ + phosphate  (cytosol)
   Genes: Latilactobacillus_curvatus_ELA204033__testmultiplegenomes.RAST.CDS.1475 and Latilactobacillus_curvatus_ELA204033__testmultiplegenomes.RAST.CDS.1475

2. dihydrofolate reductase
   7,8-Dihydrofolate + NADP+ ⇌ Folate + NADPH  (cytosol)
   Genes: Latilactobacillus_curvatus_ELA204033__testmultiplegenomes.RAST.CDS.266

3. Dihydrofolate Reductase, EC 1.5.1.3
   7,8-Dihydrofolate + H+ + NADPH ⇌ NADP+ + 5,6,7,8-Tetrahydrofolate  (cytosol)
   Genes: Latilactobacillus_curvatus_ELA204033__testmultiplegenomes.RAST.CDS.266

4. Formate-Tetrahydrofolate Ligase
   ATP + Formate + 5,6,7,8-Tetrahydrofolate → 10-Formyltetrahydrofolate + ADP + phosphate  (cytosol)
   Genes: Latilactobacillus_curvatus_ELA204033__testmultiplegenomes.RAST.CDS.212

5. Folylpolyglutamate Synthetase (10Fthf)
   10-Formyltetrahydrofolate + ATP + 4 L-glutamate → 10-formyltetrahydrofolate-[Glu](5) + ADP + 3 H2O + H+ + phosphate  (cytosol)
   Genes: Latilactobacillus_curvatus_ELA204033__testmultiplegenomes.RAST.CDS.1475 and Latilactobacillus_curvatus_ELA204033__testmultiplegenomes.RAST.CDS.1475

6. Methenyltetrahydrofolate Cyclohydrolase, EC 1.5.1.15, 3.5.4.9
   H2O + 5,10-Methenyltetrahydrofolate ⇌ 10-Formyltetrahydrofolate + H+  (cytosol)
   Genes: Latilactobacillus_curvatus_ELA204033__testmultiplegenomes.RAST.CDS.1486

7. rxn03005
   N2-Formyl-N1-(5-phospho-D-ribosyl)glycinamide + 2 H+ + 5,6,7,8-Tetrahydrofolate ⇌ N1-(5-Phospho-D-ribosyl)glycinamide + H2O + 5,10-Methenyltetrahydrofolate  (cytosol)
   Genes: Latilactobacillus_curvatus_ELA204033__testmultiplegenomes.RAST.CDS.727

8. aminomethyltransferase
   5-formyltetrahydrofolate(2-) + H+ ⇌ H2O + 5,10-Methenyltetrahydrofolate  (cytosol)
   Genes: Latilactobacillus_curvatus_ELA204033__testmultiplegenomes.RAST.CDS.542

9. Methylenetetrahydrofolate Dehydrogenase (NADP), EC 1.5.1.5
   5,10-Methylenetetrahydrofolate + NADP+ ⇌ 5,10-Methenyltetrahydrofolate + NADPH  (cytosol)
   Genes: Latilactobacillus_curvatus_ELA204033__testmultiplegenomes.RAST.CDS.1486

10. 5-Formethyltetrahydrofolate Cyclo-Ligase, EC 6.3.3.2
   5-formyltetrahydrofolate(2-) + ATP → ADP + 5,10-Methenyltetrahydrofolate + phosphate  (cytosol)
   Genes: Latilactobacillus_curvatus_ELA204033__testmultiplegenomes.RAST.CDS.1301

11. methylenetetrahydrofolate reductase NADPH2
   5-Methyltetrahydrofolate + NADP+ ⇌ 2 H+ + 5,10-Methylenetetrahydrofolate + NADPH  (cytosol)

12. 2-Amino-4-Hydroxy-6- (Erythro-1, 2, 3-Trihydroxypropyl) Dihydropteridine Triphosphate 7, 8-8, 9-Dihydrolase, EC 3.5.4.16
   7,8-dihydroneopterin 3-triphosphate(4-) + H2O → 2,5-Diamino-6-(5-triphosphoryl-3,4-trihydroxy-2-oxopentyl)- amino-4-oxopyrimidine  (cytosol)
   Genes: Latilactobacillus_curvatus_ELA204033__testmultiplegenomes.RAST.CDS.1438

13. GTP 7, 8-8, 9-Dihydrolase, EC 3.5.4.16
   2,5-Diaminopyrimidine nucleoside triphosphate → 2,5-Diamino-6-(5-triphosphoryl-3,4-trihydroxy-2-oxopentyl)- amino-4-oxopyrimidine  (cytosol)
   Genes: Latilactobacillus_curvatus_ELA204033__testmultiplegenomes.RAST.CDS.638 or Latilactobacillus_curvatus_ELA204033__testmultiplegenomes.RAST.CDS.637

Genes: Latilactobacillus_curvatus_ELA204033__testmultiplegenomes.RAST.CDS.266, Latilactobacillus_curvatus_ELA204033__testmultiplegenomes.RAST.CDS.1475, Latilactobacillus_curvatus_ELA204033__testmultiplegenomes.RAST.CDS.542, Latilactobacillus_curvatus_ELA204033__testmultiplegenomes.RAST.CDS.1301, Latilactobacillus_curvatus_ELA204033__testmultiplegenomes.RAST.CDS.212, Latilactobacillus_curvatus_ELA204033__testmultiplegenomes.RAST.CDS.1486, Latilactobacillus_curvatus_ELA204033__testmultiplegenomes.RAST.CDS.727, Latilactobacillus_curvatus_ELA204033__testmultiplegenomes.RAST.CDS.1438, Latilactobacillus_curvatus_ELA204033__testmultiplegenomes.RAST.CDS.638, Latilactobacillus_curvatus_ELA204033__testmultiplegenomes.RAST.CDS.637

Subsystem: Folate metabolism